Threonine and Lysine Metabolism in Bifidobacterium longum NCC2705
Subsystem of EMBL GEMs Bifidobacterium longum NCC2705, a genome-scale metabolic model of Bifidobacterium longum NCC2705. It holds 10 reactions and 13 genes.
The model file names no subsystems; reactions are grouped by the subsystem or pathway that their identifiers have in BiGG, VMH, KEGG or MetaCyc, so a group may be only a fragment of its pathway.

reaction | equation | compartment | EC | gene rule | PMID
ASPK: Aspartate kinase | L-Aspartate + ATP ⇌ 4-Phospho-L-aspartate + ADP | cytosol | 2.7.2.4 | NP_695686.1 or NP_695687.1 | -
HSDy: Homoserine dehydrogenase (NADPH) | L-Homoserine + Nicotinamide adenine dinucleotide phosphate ⇌ L-Aspartate 4-semialdehyde + H+ + Nicotinamide adenine dinucleotide phosphate - reduced | cytosol | 1.1.1.3 | NP_696439.1 | -
DHDPS: Dihydrodipicolinate synthase | L-Aspartate 4-semialdehyde + Pyruvate → 2,3-Dihydrodipicolinate + H+ + 2 H2O | cytosol | - | NP_696362.1 | -
DHDPRy: Dihydrodipicolinate reductase (NADPH) | 2,3-Dihydrodipicolinate + H+ + Nicotinamide adenine dinucleotide phosphate - reduced → Nicotinamide adenine dinucleotide phosphate + 2,3,4,5-Tetrahydrodipicolinate | cytosol | 1.3.1.26 | NP_696014.1 or NP_696363.1 | -
THDPS: Tetrahydrodipicolinate succinylase | H2O + Succinyl-CoA + 2,3,4,5-Tetrahydrodipicolinate → Coenzyme A + N-Succinyl-2-L-amino-6-oxoheptanedioate | cytosol | 2.3.1.117 | NP_696882.1 | -
HSK: Homoserine kinase | ATP + L-Homoserine → ADP + H+ + O-Phospho-L-homoserine | cytosol | 2.7.1.39 | NP_696440.1 | -
THRS: Threonine synthase | H2O + O-Phospho-L-homoserine → Phosphate + L-Threonine | cytosol | 4.2.3.1 | NP_696205.1 | -
SDPDS: Succinyl-diaminopimelate desuccinylase | H2O + N-Succinyl-LL-2,6-diaminoheptanedioate → LL-2,6-Diaminoheptanedioate + Succinate | cytosol | 3.5.1.18 | NP_696052.1 or NP_696445.1 | -
DAPE: Diaminopimelate epimerase | LL-2,6-Diaminoheptanedioate ⇌ Meso-2,6-Diaminoheptanedioate | cytosol | 5.1.1.7 | NP_695316.1 | -
DAPDC: Diaminopimelate decarboxylase | Meso-2,6-Diaminoheptanedioate + H+ → CO2 + L-Lysine | cytosol | 4.1.1.20 | NP_696438.1 | -

Genes: NP_695686.1, NP_695687.1, NP_696438.1, NP_695316.1, NP_696014.1, NP_696363.1, NP_696362.1, NP_696439.1, NP_696440.1, NP_696052.1, NP_696445.1, NP_696882.1, NP_696205.1